Biosynthesis of vancomycin group antibiotics in Actinosynnema mirum (strain ATCC 29888 / DSM 43827 / NBRC 14064 / IMRU 3971)
Subsystem of Path2Models BMID000000141939, a genome-scale metabolic model of Actinosynnema mirum (strain ATCC 29888 / DSM 43827 / NBRC 14064 / IMRU 3971). It holds 5 reactions and 6 genes.
The model assigns no subsystems; reactions are grouped by the KEGG pathway of their KEGG reaction, so a group may be only a fragment of its pathway. Arrows are two-way because the pipeline did not curate directions.

1. dTDPglucose 4,6-hydro-lyase (MNXR5009_i), EC 4.2.1.46
   H2O + dTDP-4-dehydro-6-deoxy-alpha-D-glucose <=> dTDP-alpha-D-glucose  (intracellular)
   Genes: Amir_2816 or Amir_6347 or MetaCyc_GH7R_6413_MONOMER

2. 4-hydroxyphenylpyruvate:oxygen oxidoreductase (decarboxylating) (MNXR16771_i), EC 1.13.11.46
   CO(2) + (S)-4-hydroxymandelate <=> 3-(4-hydroxyphenyl)pyruvate + dioxygen  (intracellular)
   Genes: Amir_4590

3. R06626 (MNXR16765_i)
   L-4-hydroxyphenylglycine + 3-(4-hydroxyphenyl)pyruvate <=> 4-hydroxyphenylglyoxylate + L-tyrosine zwitterion  (intracellular)
   Genes: Amir_4591

4. R06633 (MNXR60210_i)
   (S)-4-hydroxymandelate + flavin mononucleotide <=> FMNH2 + 4-hydroxyphenylglyoxylate  (intracellular)
   Genes: Amir_4034

5. R06634 (MNXR60211_i)
   pyridoxamine 5'-phosphate(1-) + 3,5-Dihydroxyphenylglyoxylate <=> pyridoxal 5'-phosphate + 3,5-Dihydroxy-phenylglycine  (intracellular)
   Genes: Amir_4591